Pathway: RNA polymerase - Bacillus cereus ATCC 10987
KEGG pathway bca03020
Organism: Bacillus cereus ATCC 10987 (Prokaryotes > Bacteria > Bacilli > Bacillus)
The steps and any description are KEGG's general ones. This genome's genes are matched to them by orthology.
Class: Genetic Information Processing > Transcription

## Genes
  rpoB (BCE_0102): DNA-directed RNA polymerase, beta subunit [K03043; EC 2.7.7.6]
  rpoC (BCE_0103): DNA-directed RNA polymerase, beta' subunit [K03046; EC 2.7.7.6]
  rpoA (BCE_0137): DNA-directed RNA polymerase, alpha subunit [K03040; EC 2.7.7.6]
  rpoE (BCE_5470): DNA-directed RNA polymerase, delta subunit [K03048]
